A KEGG organism pathway
Organism: Actinoalloteichus hoggarensis (Prokaryotes > Bacteria > Actinomycetota > Actinoalloteichus) (part 2 of 3)
Genes are placed on KEGG's reference pathway by orthology. The organism may not use every step.

Reaction sequence 19 (genes listed for only part of it)
(1) D-Glucose 1-phosphate <=> ADP-glucose. ATP + D-Glucose 1-phosphate <=> Diphosphate + ADP-glucose (R00948, EC 2.7.7.27). Catalysed by glucose-1-phosphate adenylyltransferase: glgC (AHOG_04425).
(2) ADP-glucose <=> Amylose. Reaction R02421. No gene is listed for this step.
(3) Amylose <=> Starch (R02110, EC 2.4.1.18). Catalysed by 1,4-alpha-glucan branching enzyme: glgB (AHOG_06975); 1,4-alpha-glucan branching enzyme: AHOG_06175.
(4) Starch <=> Maltodextrin. Starch + n H2O <=> (n+1) Maltodextrin (R11261, EC 3.2.1.68). Catalysed by isoamylase: glgX1 (AHOG_06100), glgX2 (AHOG_18720).
(5) Maltodextrin <=> 1-alpha-D-[(1->4)-alpha-D-Glucosyl](n-1)-alpha-D-glucopyranoside (R01824, EC 5.4.99.15). Catalysed by (1->4)-alpha-D-glucan 1-alpha-D-glucosylmutase: treY (AHOG_18725).
(6) 1-alpha-D-[(1->4)-alpha-D-Glucosyl](n-1)-alpha-D-glucopyranoside <=> alpha,alpha-Trehalose. 1-alpha-D-[(1->4)-alpha-D-Glucosyl](n-1)-alpha-D-glucopyranoside + H2O <=> alpha,alpha-Trehalose + Maltodextrin (R11256, EC 3.2.1.141). Catalysed by maltooligosyltrehalose trehalohydrolase: treZ (AHOG_18730).

Reaction sequence 20
(1) L-Tyrosine <=> (S)-beta-Tyrosine (R11366, EC 5.4.3.6). Catalysed by MIO-dependent L-tyrosine 2,3-aminomutase: AHOG_16435.
(2) (S)-beta-Tyrosine <=> (S)-beta-Tyrosyl-[pcp]. ATP + (S)-beta-Tyrosine + Peptidyl-carrier protein <=> AMP + Diphosphate + (S)-beta-Tyrosyl-[pcp] (R11367, EC 6.2.1.-). Catalysed by (S)-beta-tyrosine adenylation enzyme: lgrD (AHOG_16440).
(3) (S)-beta-Tyrosyl-[pcp] <=> (S)-3-Chloro-beta-tyrosyl-[pcp]. (S)-beta-Tyrosyl-[pcp] + FADH2 + Cl- + Oxygen + H+ <=> (S)-3-Chloro-beta-tyrosyl-[pcp] + FAD + 2 H2O (R11368, EC 1.14.19.-). Catalysed by flavin reductase: nphA2 (AHOG_16575).
(4) (S)-3-Chloro-beta-tyrosyl-[pcp] <=> (S)-3-Chloro-4,5-dihydroxy-beta-phenylalanyl-[pcp]. (S)-3-Chloro-beta-tyrosyl-[pcp] + FADH2 + Oxygen <=> (S)-3-Chloro-4,5-dihydroxy-beta-phenylalanyl-[pcp] + FAD + H2O (R10731, EC 1.14.14.15). Catalysed by two-component FAD-dependent monooxygenase: nphA1 (AHOG_16485).

Reaction sequence 21
(1) Chorismate <=> Prephenate (R01715, EC 5.4.99.5). Catalysed by chorismate mutase: AHOG_25590.
(2) Prephenate <=> Phenylpyruvate. Prephenate <=> Phenylpyruvate + H2O + CO2 (R01373, EC 4.2.1.51). Catalysed by prephenate dehydratase: pheA (AHOG_00570).
(3) Phenylpyruvate <=> L-Phenylalanine. L-Phenylalanine + 2-Oxoglutarate <=> Phenylpyruvate + L-Glutamate (R00694, EC 2.6.1.1, 2.6.1.9). Catalysed by aspartate aminotransferase: AHOG_02735; histidinol-phosphate aminotransferase: pat, hisC.

Reaction sequence 22 (genes listed for only part of it)
(1) dTDP-4-oxo-6-deoxy-D-glucose <=> dTDP-3,4-dioxo-2,6-dideoxy-D-glucose. dTDP-4-oxo-6-deoxy-D-glucose <=> dTDP-3,4-dioxo-2,6-dideoxy-D-glucose + H2O (R05518, EC 4.2.1.159). Catalysed by dTDP-4-dehydro-6-deoxy-alpha-D-glucopyranose 2,3-dehydratase: AHOG_05435, AHOG_15160, AHOG_15195.
(2) dTDP-3,4-dioxo-2,6-dideoxy-D-glucose <=> dTDP-3-amino-2,3,6-trideoxy-4-keto-D-glucose. dTDP-3,4-dioxo-2,6-dideoxy-D-glucose + L-Glutamate <=> dTDP-3-amino-2,3,6-trideoxy-4-keto-D-glucose + 2-Oxoglutarate (R06631, EC 2.6.1.-). Catalysed by dTDP-3-amino-2,3,6-trideoxy-4-keto-D-glucose/dTDP-3-amino-3,4,6-trideoxy-alpha-D-glucose/dTDP-2,6-dideoxy-D-kanosamine transaminase: fdtB1 (AHOG_05440).
(3) dTDP-3-amino-2,3,6-trideoxy-4-keto-D-glucose <=> dTDP-3-N,N-dimethylamino-2,3,6-trideoxy-4-keto-D-glucose. Reaction R11045. No gene is listed for this step.
(4) dTDP-3-N,N-dimethylamino-2,3,6-trideoxy-4-keto-D-glucose <=> dTDP-3-N,N-dimethylamino-4-oxo-2,3,6-trideoxy-L-allose (R11046, EC 5.1.3.-). Catalysed by 5-epimerase: novW1 (AHOG_05430).
(5) dTDP-3-N,N-dimethylamino-4-oxo-2,3,6-trideoxy-L-allose <=> dTDP-L-megosamine. Reaction R11047. No gene is listed for this step.

Reaction sequence 23 (genes listed for only part of it)
(1) L-Glutamate + L-Cysteine => gamma-L-Glutamyl-L-cysteine. ATP + L-Glutamate + L-Cysteine <=> ADP + Orthophosphate + gamma-L-Glutamyl-L-cysteine (R00894, EC 6.3.2.2). Catalysed by glutamate---cysteine ligase: gshA1 (AHOG_10775), gshA2 (AHOG_21305).
(2) New starting compound: L-Histidine => Hercynine. L-Histidine + 3 S-Adenosyl-L-methionine + H+ <=> Hercynine + 3 S-Adenosyl-L-homocysteine (R01169, EC 2.1.1.44). Catalysed by L-histidine Nalpha-methyltransferase: egtD (AHOG_10790).
(3) gamma-L-Glutamyl-L-cysteine + Hercynine => gamma-L-Glutamyl-S-(hercyn-2-yl)-L-cysteine S-oxide. Hercynine + gamma-L-Glutamyl-L-cysteine + Oxygen <=> gamma-L-Glutamyl-S-(hercyn-2-yl)-L-cysteine S-oxide + H2O (R11013, EC 1.14.99.50). Catalysed by gamma-glutamyl hercynylcysteine S-oxide synthase: egtB1 (AHOG_10780).
(4) gamma-L-Glutamyl-S-(hercyn-2-yl)-L-cysteine S-oxide => S-(Hercyn-2-yl)-L-cysteine S-oxide. gamma-L-Glutamyl-S-(hercyn-2-yl)-L-cysteine S-oxide + H2O <=> S-(Hercyn-2-yl)-L-cysteine S-oxide + L-Glutamate (R11021, EC 3.5.1.118). Catalysed by gamma-glutamyl hercynylcysteine S-oxide hydrolase: egtC (AHOG_10785).
(5) S-(Hercyn-2-yl)-L-cysteine S-oxide => Ergothioneine. Reaction R11023. No gene is listed for this step.

Reaction sequence 24 (genes listed for only part of it)
(1) Malonyl-CoA <=> 2-Hydroxy-5-methyl-1-naphthoate. Reaction R11125. No gene is listed for this step.
(2) 2-Hydroxy-5-methyl-1-naphthoate <=> 2,7-Dihydroxy-5-methyl-1-naphthoate. 2-Hydroxy-5-methyl-1-naphthoate + 2 Reduced ferredoxin + 2 H+ + Oxygen <=> 2,7-Dihydroxy-5-methyl-1-naphthoate + 2 Oxidized ferredoxin + H2O (R10796, EC 1.14.15.31). Catalysed by 2-hydroxy-5-methyl-1-naphthoate 7-hydroxylase: eryF (AHOG_16510), AHOG_18165, AHOG_18180.
(3) 2,7-Dihydroxy-5-methyl-1-naphthoate <=> 2-Hydroxy-7-methoxy-5-methyl-1-naphthoate. S-Adenosyl-L-methionine + 2,7-Dihydroxy-5-methyl-1-naphthoate <=> S-Adenosyl-L-homocysteine + 2-Hydroxy-7-methoxy-5-methyl-1-naphthoate (R10963, EC 2.1.1.303). Catalysed by 2,7-dihydroxy-5-methyl-1-naphthoate 7-O-methyltransferase: dnrK1 (AHOG_06225).
(4) 2-Hydroxy-7-methoxy-5-methyl-1-naphthoate <=> 2-Hydroxy-7-methoxy-5-methyl-1-naphthoyl-CoA. Reaction R10771. No gene is listed for this step.

Reaction sequence 25 (genes listed for only part of it)
(1) dTDP-4-oxo-6-deoxy-D-glucose <=> dTDP-4-amino-4,6-dideoxy-D-glucose. Reaction R02773. No gene is listed for this step.
(2) dTDP-4-amino-4,6-dideoxy-D-glucose <=> dTDP-3-oxo-4,6-dideoxy-D-glucose. Reaction R08583. No gene is listed for this step.
(3) dTDP-3-oxo-4,6-dideoxy-D-glucose <=> dTDP-3-amino-3,4,6-trideoxy-D-glucose. dTDP-3-oxo-4,6-dideoxy-D-glucose + L-Glutamate <=> dTDP-3-amino-3,4,6-trideoxy-D-glucose + 2-Oxoglutarate (R06426, EC 2.6.1.106). Catalysed by dTDP-3-amino-3,4,6-trideoxy-alpha-D-glucose transaminase: fdtB2 (AHOG_15460); dTDP-3-amino-2,3,6-trideoxy-4-keto-D-glucose/dTDP-3-amino-3,4,6-trideoxy-alpha-D-glucose/dTDP-2,6-dideoxy-D-kanosamine transaminase: fdtB1.
(4) dTDP-3-amino-3,4,6-trideoxy-D-glucose <=> dTDP-D-desosamine. dTDP-3-amino-3,4,6-trideoxy-D-glucose + 2 S-Adenosyl-L-methionine <=> dTDP-D-desosamine + 2 S-Adenosyl-L-homocysteine (R06427, EC 2.1.1.234). Catalysed by dTDP-3-amino-3,4,6-trideoxy-alpha-D-glucopyranose N,N-dimethyltransferase: desVI (AHOG_15450).

Reaction sequence 26 (genes listed for only part of it)
(1) Lycopene <=> gamma-Carotene (R05341, EC 5.5.1.19). Catalysed by lycopene beta-cyclase: crtL (AHOG_11845).
(2) gamma-Carotene <=> beta-Carotene (R03824, EC 5.5.1.19). Catalysed by lycopene beta-cyclase: crtL.
(3) beta-Carotene <=> beta-Cryptoxanthin. Reaction R07558. No gene is listed for this step.
(4) beta-Cryptoxanthin <=> Zeaxanthin. Reaction R07559. No gene is listed for this step.

Further reactions
* Malonyl-CoA <=> 3,5,7,9,11,13,15-Heptaoxo-hexadecanoyl-[acp]. 8 Malonyl-CoA + Acyl-carrier protein <=> 3,5,7,9,11,13,15-Heptaoxo-hexadecanoyl-[acp] + 8 CO2 + 8 CoA (R09258, EC 2.3.1.-). Catalysed by minimal PKS ketosynthase (KS/KS alpha): AHOG_10345; minimal PKS chain-length factor (CLF/KS beta): AHOG_10350; minimal PKS acyl carrier protein: AHOG_10355.
* 3,5,7,9,11,13,15-Heptaoxo-hexadecanoyl-[acp] <=> 7,9,12-Octaketide intermediate 1 (R09259). Catalysed by minimal PKS ketosynthase (KS/KS alpha): AHOG_10345; minimal PKS chain-length factor (CLF/KS beta): AHOG_10350; minimal PKS acyl carrier protein: AHOG_10355.
* Malonamoyl-[acyl-carrier protein] + Malonyl-CoA <=> 18-Carbamoyl-3,5,7,9,11,13,15,17-octaoxooctadecanoyl-[acp]. Malonamoyl-[acyl-carrier protein] + 8 Malonyl-CoA <=> 18-Carbamoyl-3,5,7,9,11,13,15,17-octaoxooctadecanoyl-[acp] + 8 CO2 + 8 CoA (R11516, EC 2.3.1.260). Catalysed by minimal PKS ketosynthase (KS/KS alpha): AHOG_10345; minimal PKS chain-length factor (CLF/KS beta): AHOG_10350; minimal PKS acyl carrier protein: AHOG_10355.
* Malonyl-CoA <=> 3,5,7,9,11,13,15,17,19-Nonaoxo-eicosanoyl-[acp]. 10 Malonyl-CoA + Acyl-carrier protein <=> 3,5,7,9,11,13,15,17,19-Nonaoxo-eicosanoyl-[acp] + 10 CO2 + 10 CoA (R06643, EC 2.3.1.235, 2.3.1.-). Catalysed by minimal PKS ketosynthase (KS/KS alpha): AHOG_10345; minimal PKS chain-length factor (CLF/KS beta): AHOG_10350; minimal PKS acyl carrier protein: AHOG_10355.
* 3-Oxo-OPC8-CoA <=> OPC6-CoA. OPC6-CoA + Acetyl-CoA <=> CoA + 3-Oxo-OPC8-CoA (R07891, EC 2.3.1.16). Catalysed by acetyl-CoA acyltransferase: fadA2 (AHOG_11035), fadA3 (AHOG_21630).
* 3-Oxo-OPC6-CoA <=> OPC4-CoA. OPC4-CoA + Acetyl-CoA <=> CoA + 3-Oxo-OPC6-CoA (R07895, EC 2.3.1.16). Catalysed by acetyl-CoA acyltransferase: fadA2, fadA3.
* 3-Oxo-OPC4-CoA <=> (+)-7-Isojasmonic acid CoA. (+)-7-Isojasmonic acid CoA + Acetyl-CoA <=> CoA + 3-Oxo-OPC4-CoA (R07899, EC 2.3.1.16). Catalysed by acetyl-CoA acyltransferase: fadA2, fadA3.
* Acetyl-CoA <=> Acetoacetyl-CoA. 2 Acetyl-CoA <=> CoA + Acetoacetyl-CoA (R00238, EC 2.3.1.16, 2.3.1.9). Catalysed by acetyl-CoA C-acetyltransferase: fadA1 (AHOG_03670), AHOG_06920; acetyl-CoA acyltransferase: fadA2, fadA3.
* 2-Polyprenyl-6-hydroxyphenol <=> 2-Polyprenyl-6-methoxyphenol. 2-Polyprenyl-6-hydroxyphenol + S-Adenosyl-L-methionine <=> 2-Polyprenyl-6-methoxyphenol + S-Adenosyl-L-homocysteine (R08769, EC 2.1.1.222). Catalysed by 2-polyprenyl-6-hydroxyphenyl methylase / 3-demethylubiquinone-9 3-methyltransferase: ubiG2 (AHOG_12015).
* 2-Methoxy-6-all-trans-polyprenyl-1,4-benzoquinol <=> 5-Methoxy-2-methyl-3-(all-trans-polyprenyl)benzene-1,4-diol. S-Adenosyl-L-methionine + 2-Methoxy-6-all-trans-polyprenyl-1,4-benzoquinol <=> S-Adenosyl-L-homocysteine + 5-Methoxy-2-methyl-3-(all-trans-polyprenyl)benzene-1,4-diol (R09737, EC 2.1.1.201). Catalysed by demethylmenaquinone methyltransferase / 2-methoxy-6-polyprenyl-1,4-benzoquinol methylase: ubiE1.
* 3-Demethylubiquinol <=> Ubiquinol. S-Adenosyl-L-methionine + 3-Demethylubiquinol <=> S-Adenosyl-L-homocysteine + Ubiquinol (R12657, EC 2.1.1.64). Catalysed by 2-polyprenyl-6-hydroxyphenyl methylase / 3-demethylubiquinone-9 3-methyltransferase: ubiG2.
* D-Fructose 6-phosphate <=> D-Mannose 6-phosphate. D-Mannose 6-phosphate <=> D-Fructose 6-phosphate (R00772, EC 5.3.1.8). Catalysed by mannose-6-phosphate isomerase: manA2 (AHOG_24490).
* D-Mannose 6-phosphate <=> D-Mannose 1-phosphate (R01818, EC 5.4.2.8). Catalysed by phosphomannomutase: algC (AHOG_24505), AHOG_25180.
* L-Galactose <=> L-Galactono-1,4-lactone. L-Galactose + NAD+ <=> L-Galactono-1,4-lactone + NADH + H+ (R07675, EC 1.1.1.122). Catalysed by D-threo-aldose 1-dehydrogenase: fdh (AHOG_11200).
* Anthranilate <=> Anthraniloyl-CoA. ATP + Anthranilate + CoA <=> AMP + Diphosphate + Anthraniloyl-CoA (R00982, EC 6.2.1.32). Catalysed by 2-aminobenzoate-CoA ligase: bclA (AHOG_16420).
* Anthraniloyl-CoA <=> 2-Methylquinolin-4-ol. Anthraniloyl-CoA + 2 Malonyl-CoA <=> 2-Methylquinolin-4-ol + 3 CO2 + 3 CoA (R12049, EC 2.3.1.-). Catalysed by acyl carrier protein: AHOG_05470, acpM (AHOG_23325).
* Indoleglycerol phosphate <=> Indole. Indoleglycerol phosphate <=> Indole + D-Glyceraldehyde 3-phosphate (R02340, EC 4.2.1.20). Catalysed by tryptophan synthase alpha chain: trpA (AHOG_09445); tryptophan synthase beta chain: trpB (AHOG_09440).
* L-Methionine <=> S-Adenosyl-L-methionine. Orthophosphate + Diphosphate + S-Adenosyl-L-methionine <=> ATP + L-Methionine + H2O (R00177, EC 2.5.1.6). Catalysed by S-adenosylmethionine synthetase: metK (AHOG_11540).
* L-4-Hydroxyphenylglycine + L-Arginine + L-Serine <=> Nocardicin G. 5 ATP + 3 L-4-Hydroxyphenylglycine + L-Arginine + L-Serine + H2O <=> 5 AMP + 5 Diphosphate + Nocardicin G + L-4-Hydroxyphenylglycyl-L-arginine (R10880). Catalysed by MbtH protein: AHOG_06270.
* L-Tryptophan <=> Tryptamine. L-Tryptophan <=> Tryptamine + CO2 (R00685, EC 4.1.1.105, 4.1.1.28). Catalysed by aromatic-L-amino-acid/L-tryptophan decarboxylase: ddc2 (AHOG_18795).
* Chorismate <=> Anthranilate. Chorismate + Ammonia <=> Anthranilate + Pyruvate + H2O (R00985, EC 4.1.3.27). Catalysed by anthranilate synthase component I: trpE (AHOG_09420).
* Chorismate <=> Anthranilate. Chorismate + L-Glutamine <=> Anthranilate + Pyruvate + L-Glutamate (R00986, EC 4.1.3.27). Catalysed by anthranilate synthase component I: trpE.
* Anthranilate <=> N-(5-Phospho-D-ribosyl)anthranilate. N-(5-Phospho-D-ribosyl)anthranilate + Diphosphate <=> Anthranilate + 5-Phospho-alpha-D-ribose 1-diphosphate (R01073, EC 2.4.2.18). Catalysed by anthranilate phosphoribosyltransferase: trpD (AHOG_22905).
* 1-(2-Carboxyphenylamino)-1-deoxy-D-ribulose 5-phosphate <=> Indoleglycerol phosphate. 1-(2-Carboxyphenylamino)-1-deoxy-D-ribulose 5-phosphate <=> Indoleglycerol phosphate + CO2 + H2O (R03508, EC 4.1.1.48). Catalysed by indole-3-glycerol phosphate synthase: trpC (AHOG_09435).
* Indoleglycerol phosphate <=> L-Tryptophan. L-Serine + Indoleglycerol phosphate <=> L-Tryptophan + D-Glyceraldehyde 3-phosphate + H2O (R02722, EC 4.2.1.20). Catalysed by tryptophan synthase alpha chain: trpA; tryptophan synthase beta chain: trpB.
* dTDP-3-methyl-4-oxo-2,6-dideoxy-D-glucose <=> dTDP-3-methyl-4-oxo-2,6-dideoxy-L-allose (R08934, EC 5.1.3.-). Catalysed by 5-epimerase: novW1.
* dTDP-4-oxo-2,6-dideoxy-D-allose <=> dTDP-4-oxo-2,6-dideoxy-L-mannose (R06433, EC 5.1.3.-). Catalysed by 5-epimerase: novW1.
* dTDP-3,4-dioxo-2,6-dideoxy-D-glucose <=> dTDP-4-oxo-2,6-dideoxy-D-glucose. dTDP-3,4-dioxo-2,6-dideoxy-D-glucose + NADPH + H+ <=> dTDP-4-oxo-2,6-dideoxy-D-glucose + NADP+ (R05526, EC 1.1.1.384). Catalysed by dTDP-3,4-didehydro-2,6-dideoxy-alpha-D-glucose 3-reductase: afr3 (AHOG_15155), gfo1 (AHOG_15190).
* dTDP-3-oxo-2,6-dideoxy-D-glucose <=> dTDP-2,6-dideoxy-D-kanosamine (R08928). Catalysed by dTDP-3-amino-2,3,6-trideoxy-4-keto-D-glucose/dTDP-3-amino-3,4,6-trideoxy-alpha-D-glucose/dTDP-2,6-dideoxy-D-kanosamine transaminase: fdtB1.
* delta-Carotene <=> alpha-Carotene (R06962, EC 5.5.1.19). Catalysed by lycopene beta-cyclase: crtL.
* (R)-2-Aza-beta-tyrosyl-[pcp] <=> (R)-2-Aza-3-chloro-beta-tyrosyl-[pcp]. (R)-2-Aza-beta-tyrosyl-[pcp] + FADH2 + Cl- + Oxygen + H+ <=> (R)-2-Aza-3-chloro-beta-tyrosyl-[pcp] + FAD + 2 H2O (R11393, EC 1.14.19.-). Catalysed by flavin reductase: nphA2.
* Fe-coproporphyrin III <=> Heme. Fe-coproporphyrin III + 2 Hydrogen peroxide <=> Heme + 2 CO2 + 4 H2O (R11522, EC 1.3.98.5). Catalysed by hydrogen peroxide-dependent heme synthase: AHOG_21590.
* L-Arogenate <=> L-Phenylalanine. L-Arogenate <=> L-Phenylalanine + H2O + CO2 (R00691, EC 4.2.1.51). Catalysed by prephenate dehydratase: pheA.
* O-Acetyl-L-serine + Hydrogen sulfide <=> L-Cysteine. O-Acetyl-L-serine + Hydrogen sulfide <=> L-Cysteine + Acetate (R00897, EC 2.5.1.47). Catalysed by cysteine synthase: sbnA (AHOG_02400).
* Cadaverine => N-Hydroxycadaverine. Cadaverine + FADH2 + Oxygen <=> N-Hydroxycadaverine + FAD + H2O (R13598, EC 1.14.13.-). Catalysed by putrescine/cadaverine/1,3-diaminopropane N-hydroxylase: iucD (AHOG_11330).
* trans,trans-Farnesyl diphosphate <=> di-trans,poly-cis-Undecaprenyl diphosphate. trans,trans-Farnesyl diphosphate + 8 Isopentenyl diphosphate <=> di-trans,poly-cis-Undecaprenyl diphosphate + 8 Diphosphate (R06447, EC 2.5.1.31). Catalysed by undecaprenyl diphosphate synthase: AHOG_22425.
* Acyl-carrier protein + Malonyl-CoA <=> Malonyl-[acyl-carrier protein]. Malonyl-CoA + Acyl-carrier protein <=> CoA + Malonyl-[acyl-carrier protein] (R01626, EC 2.3.1.39). Catalysed by [acyl-carrier-protein] S-malonyltransferase: pksE (AHOG_05505), fabD (AHOG_23315).
* Ultra-long-chain mono-unsaturated trans-2-enoyl-[acyl-carrier protein] <=> Ultra-long-chain mono-unsaturated acyl-[acyl-carrier protein]. Ultra-long-chain mono-unsaturated acyl-[acyl-carrier protein] + NAD+ <=> Ultra-long-chain mono-unsaturated trans-2-enoyl-[acyl-carrier protein] + NADH + H+ (R13269, EC 1.3.1.118). Catalysed by meromycolic acid enoyl-[acyl-carrier protein] reductase: inhA2 (AHOG_10870).
* Ultra-long-chain di-unsaturated trans-2-enoyl-[acyl-carrier protein] <=> Ultra-long-chain di-unsaturated acyl-[acyl-carrier protein]. Ultra-long-chain di-unsaturated acyl-[acyl-carrier protein] + NAD+ <=> Ultra-long-chain di-unsaturated trans-2-enoyl-[acyl-carrier protein] + NADH + H+ (R13273, EC 1.3.1.118). Catalysed by meromycolic acid enoyl-[acyl-carrier protein] reductase: inhA2.
* Propanoyl-CoA + Malonyl-CoA <=> 3,5,7,9,11,13,15,17,19-Nonaoxo-henicosanoyl-[acp]. Propanoyl-CoA + 9 Malonyl-CoA + Acyl-carrier protein <=> 3,5,7,9,11,13,15,17,19-Nonaoxo-henicosanoyl-[acp] + 9 CO2 + 9 CoA (R06644, EC 2.3.1.-). Catalysed by minimal PKS ketosynthase (KS/KS alpha): AHOG_10345; minimal PKS chain-length factor (CLF/KS beta): AHOG_10350; minimal PKS acyl carrier protein: AHOG_10355.
* Acetyl-CoA <=> Malonyl-CoA. ATP + Acetyl-CoA + HCO3- <=> ADP + Orthophosphate + Malonyl-CoA (R00742, EC 6.4.1.2). Catalysed by acetyl-CoA carboxylase, biotin carboxylase subunit: accC1 (AHOG_10395); acetyl-CoA carboxylase biotin carboxyl carrier protein: accB (AHOG_10390); acetyl-CoA/propionyl-CoA/long-chain acyl-CoA carboxylase, biotin carboxylase, biotin carboxyl carrier protein: accC2 (AHOG_24850).
* Acetaldehyde <=> Acetate. Acetaldehyde + NAD+ + H2O <=> Acetate + NADH + H+ (R00710, EC 1.2.1.3). Catalysed by aldehyde dehydrogenase (NAD+): ald1 (AHOG_07450), puuC (AHOG_13525), aldA (AHOG_25250).
* Acetate <=> Acetyl-CoA. ATP + Acetate + CoA <=> AMP + Diphosphate + Acetyl-CoA (R00235, EC 6.2.1.1). Catalysed by acetyl-CoA synthetase: acsA2 (AHOG_01280).
* Propanoyl-CoA + Acetyl-CoA <=> 2-Methylacetoacetyl-CoA. Propanoyl-CoA + Acetyl-CoA <=> CoA + 2-Methylacetoacetyl-CoA (R00927, EC 2.3.1.16). Catalysed by acetyl-CoA acyltransferase: fadA2, fadA3.
* cis-beta-D-Glucosyl-2-hydroxycinnamate <=> cis-2-Hydroxycinnamate. cis-beta-D-Glucosyl-2-hydroxycinnamate + H2O <=> cis-2-Hydroxycinnamate + D-Glucose (R04998, EC 3.2.1.21). Catalysed by beta-glucosidase: xyl3A (AHOG_07030); beta-glucosidase: bglB1 (AHOG_06540), bglB2 (AHOG_11140), bglA2 (AHOG_18020), bglB3 (AHOG_18590).
* Malonyl-CoA <=> 3-Hydroxyhexadeca-4,6,8,10,12,14-hexaenoyl-[acp]. 8 Malonyl-CoA + 7 NADPH + 7 H+ + Acyl-carrier protein <=> 3-Hydroxyhexadeca-4,6,8,10,12,14-hexaenoyl-[acp] + 8 CoA + 8 CO2 + 6 H2O + 7 NADP+ (R11435). Catalysed by enediyne polyketide synthase: ppsA (AHOG_16585).
* 3-Hydroxyhexadeca-4,6,8,10,12,14-hexaenoyl-[acp] <=> 1,3,5,7,9,11,13-Pentadecaheptaene. 3-Hydroxyhexadeca-4,6,8,10,12,14-hexaenoyl-[acp] <=> 1,3,5,7,9,11,13-Pentadecaheptaene + CO2 + Acyl-carrier protein (R11436). Catalysed by enediyne core biosynthesis thioesterase: AHOG_16580.
* Malonyl-CoA <=> Dodecanoyl-[acyl-carrier protein]. Malonyl-CoA + Acetyl-CoA <=> Dodecanoyl-[acyl-carrier protein] (R11671). Catalysed by 3-oxoacyl-[acyl-carrier protein] reductase: ydaD1 (AHOG_05130), fabG4 (AHOG_05465), fabG5 (AHOG_07285), ped1 (AHOG_10220), fabG9 (AHOG_10370), fabG11 (AHOG_11860), fabG13 (AHOG_12780), bdcA (AHOG_17545), ped2 (AHOG_20355), gno (AHOG_22015), ycdF2 (AHOG_27455); [acyl-carrier-protein] S-malonyltransferase: pksE, fabD.
* L-Aspartate <=> Oxaloacetate. L-Aspartate + 2-Oxoglutarate <=> Oxaloacetate + L-Glutamate (R00355, EC 2.6.1.1). Catalysed by aspartate aminotransferase: AHOG_02735.
* Phosphoenolpyruvate + Glycerone <=> Pyruvate + Glycerone phosphate (R01012, EC 2.7.1.121). Catalysed by phosphoenolpyruvate---glycerone phosphotransferase subunit DhaK: dhaK (AHOG_06875).
* Pyruvate <=> Phosphoenolpyruvate. ATP + Pyruvate <=> ADP + Phosphoenolpyruvate (R00200, EC 2.7.1.40). Catalysed by pyruvate kinase: pyk (AHOG_18810).
* Pyruvate <=> Acetyl-CoA. Pyruvate + CoA + NAD+ <=> Acetyl-CoA + CO2 + NADH + H+ (R00209, EC 1.2.1.104). Catalysed by pyruvate dehydrogenase E1 component subunit alpha: acoA (AHOG_11250); pyruvate dehydrogenase E1 component subunit beta: bfmBAB (AHOG_11245); pyruvate dehydrogenase E1 component: aceE (AHOG_23280); dihydrolipoyl dehydrogenase: lpdC, lpd; pyruvate dehydrogenase E2 component (dihydrolipoyllysine-residue acetyltransferase): pdhC1 (AHOG_11240), dlaT (AHOG_23005).
* Pyruvate <=> Acetyl-CoA. 2 Reduced ferredoxin + Acetyl-CoA + CO2 + 2 H+ <=> 2 Oxidized ferredoxin + Pyruvate + CoA (R01196, EC 1.2.7.11). Catalysed by 2-oxoglutarate/2-oxoacid ferredoxin oxidoreductase subunit alpha: korA (AHOG_02600); 2-oxoglutarate/2-oxoacid ferredoxin oxidoreductase subunit beta: korB (AHOG_02595).
* Oxaloacetate <=> Phosphoenolpyruvate. GTP + Oxaloacetate <=> GDP + Phosphoenolpyruvate + CO2 (R00431, EC 4.1.1.32). Catalysed by phosphoenolpyruvate carboxykinase (GTP): pckG (AHOG_27535).
* Oxaloacetate <=> Phosphoenolpyruvate. ITP + Oxaloacetate <=> IDP + Phosphoenolpyruvate + CO2 (R00726, EC 4.1.1.32). Catalysed by phosphoenolpyruvate carboxykinase (GTP): pckG.
* 3,4-Dihydroxy-L-phenylalanine <=> Dopamine. 3,4-Dihydroxy-L-phenylalanine <=> Dopamine + CO2 (R02080, EC 4.1.1.28). Catalysed by aromatic-L-amino-acid/L-tryptophan decarboxylase: ddc2.
* Dopamine <=> 3,4-Dihydroxyphenylacetaldehyde. Dopamine + H2O + Oxygen <=> 3,4-Dihydroxyphenylacetaldehyde + Ammonia + Hydrogen peroxide (R04300, EC 1.4.3.4). Catalysed by monoamine oxidase: rebO (AHOG_07990).
* L-Tyrosine <=> 3-(4-Hydroxyphenyl)pyruvate. L-Tyrosine + 2-Oxoglutarate <=> 3-(4-Hydroxyphenyl)pyruvate + L-Glutamate (R00734, EC 2.6.1.1, 2.6.1.9). Catalysed by aspartate aminotransferase: AHOG_02735; histidinol-phosphate aminotransferase: pat, hisC.
* L-Tyrosine <=> Tyramine. L-Tyrosine <=> Tyramine + CO2 (R00736, EC 4.1.1.28). Catalysed by aromatic-L-amino-acid/L-tryptophan decarboxylase: ddc2.
* all-trans-Neurosporene <=> beta-Zeacarotene (R04801, EC 5.5.1.19). Catalysed by lycopene beta-cyclase: crtL.
* Dimethylallyl diphosphate <=> tRNA containing 6-isopentenyladenosine. Dimethylallyl diphosphate + tRNA adenine <=> Diphosphate + tRNA containing 6-isopentenyladenosine (R01122, EC 2.5.1.75). Catalysed by tRNA dimethylallyltransferase: miaA (AHOG_08085).
* Dimethylallyl diphosphate <=> 1-Hydroxy-2-methyl-2-butenyl 4-diphosphate. Dimethylallyl diphosphate + 2 Oxidized ferredoxin + H2O <=> 1-Hydroxy-2-methyl-2-butenyl 4-diphosphate + 2 Reduced ferredoxin + 2 H+ (R08210, EC 1.17.7.4). Catalysed by 4-hydroxy-3-methylbut-2-en-1-yl diphosphate reductase: ispH.
* Menaquinone <=> Menaquinol. Menaquinone + H+ + NADH <=> Menaquinol + NAD+ (R02964, EC 1.6.5.2). Catalysed by NAD(P)H dehydrogenase (quinone): ywrO (AHOG_14490); NAD(P)H dehydrogenase (quinone): AHOG_04315, AHOG_13670; NAD(P)H dehydrogenase (quinone): qorB1 (AHOG_00685), qorB2 (AHOG_14060), azoB15 (AHOG_18935), qorB3 (AHOG_19345), azoB17 (AHOG_20720).
* 6-Amino-6-deoxyfutalosine <=> Futalosine. 6-Amino-6-deoxyfutalosine + H2O <=> Futalosine + Ammonia (R10695, EC 3.5.4.40). Catalysed by aminodeoxyfutalosine deaminase: AHOG_12095.
* 2,3-Dihydroxybenzoate <=> Enterochelin. 6 ATP + 3 2,3-Dihydroxybenzoate + 3 L-Serine <=> Enterochelin + 6 AMP + 6 Diphosphate (R07644, EC 6.3.2.14). Catalysed by enterobactin synthetase component D / holo-[acyl-carrier protein] synthase: npt (AHOG_13600).
* Phylloquinol <=> Phylloquinone. Phylloquinone + NADH + H+ <=> Phylloquinol + NAD+ (R03816, EC 1.6.5.2). Catalysed by NAD(P)H dehydrogenase (quinone): ywrO; NAD(P)H dehydrogenase (quinone): AHOG_04315, AHOG_13670; NAD(P)H dehydrogenase (quinone): qorB1, qorB2, azoB15, qorB3, azoB17.
* 2-Oxoglutarate <=> Succinyl-CoA. 2 Reduced ferredoxin + Succinyl-CoA + CO2 + 2 H+ <=> 2 Oxidized ferredoxin + 2-Oxoglutarate + CoA (R01197, EC 1.2.7.11, 1.2.7.3). Catalysed by 2-oxoglutarate/2-oxoacid ferredoxin oxidoreductase subunit alpha: korA; 2-oxoglutarate/2-oxoacid ferredoxin oxidoreductase subunit beta: korB.
* 2-Oxoglutarate <=> Succinyl-CoA. 2-Oxoglutarate + CoA + NAD+ <=> Succinyl-CoA + CO2 + NADH + H+ (R08549, EC 1.2.1.105). Catalysed by dihydrolipoyl dehydrogenase: lpdC, lpd; multifunctional 2-oxoglutarate metabolism enzyme: kgd (AHOG_24145).
* L-Glutamate <=> 2-Oxoglutarate. 2 L-Glutamate + NADP+ <=> L-Glutamine + 2-Oxoglutarate + NADPH + H+ (R00114, EC 1.4.1.13). Catalysed by glutamate synthase (NADPH) large chain: gltB2 (AHOG_18835); glutamate synthase (NADPH) small chain: gltB1 (AHOG_18830).
* L-Glutamate <=> L-Glutamyl 5-phosphate. ATP + L-Glutamate <=> ADP + L-Glutamyl 5-phosphate (R00239, EC 2.7.2.11). Catalysed by glutamate 5-kinase: proB (AHOG_07710).
* L-Glutamate <=> N-Acetyl-L-glutamate. Acetyl-CoA + L-Glutamate <=> CoA + N-Acetyl-L-glutamate (R00259, EC 2.3.1.1). Catalysed by amino-acid N-acetyltransferase: argA (AHOG_08895); glutamate N-acetyltransferase / amino-acid N-acetyltransferase: argJ (AHOG_19085); N-acetylglutamate synthase: AHOG_04260.
* N-Acetyl-L-glutamate <=> N-Acetyl-L-glutamate 5-phosphate. ATP + N-Acetyl-L-glutamate <=> ADP + N-Acetyl-L-glutamate 5-phosphate (R02649, EC 2.7.2.8). Catalysed by acetylglutamate kinase: argB (AHOG_19080).
* L-Glutamate + L-Aspartate 4-semialdehyde <=> 2-Oxoglutarate + L-2,4-Diaminobutanoate (R06977, EC 2.6.1.76). Catalysed by diaminobutyrate-2-oxoglutarate transaminase: ectB (AHOG_01790).
* Links L-2,4-Diaminobutanoate and 1,3-Diaminopropane. L-2,4-Diaminobutanoate <=> 1,3-Diaminopropane + CO2 (R07650, EC 4.1.1.86). Catalysed by L-2,4-diaminobutyrate decarboxylase: ddc1 (AHOG_11340).
* Uroporphyrinogen I <=> Coproporphyrinogen I. Uroporphyrinogen I <=> Coproporphyrinogen I + 4 CO2 (R04972, EC 4.1.1.37). Catalysed by uroporphyrinogen decarboxylase: hemE.
* Coproporphyrinogen III <=> Coproporphyrin III. Coproporphyrinogen III + 3 Oxygen <=> Coproporphyrin III + 3 Hydrogen peroxide (R04178, EC 1.3.3.15). Catalysed by protoporphyrinogen/coproporphyrinogen III oxidase: hemY.
* Protoporphyrin <=> Magnesium protoporphyrin. ATP + Protoporphyrin + Magnesium cation + H2O <=> ADP + Orthophosphate + Magnesium protoporphyrin + 2 H+ (R03877, EC 6.6.1.1). Catalysed by magnesium chelatase subunit I: bchI (AHOG_13210).
* Heme <=> Heme O. Heme + H2O + trans,trans-Farnesyl diphosphate <=> Heme O + Diphosphate (R07411, EC 2.5.1.141). Catalysed by heme o synthase: ctaB (AHOG_11720).
* Heme O <=> Heme A. Heme O + H2O + 2 Acceptor <=> Heme A + 2 Reduced acceptor (R07412, EC 1.17.99.9). Catalysed by heme a synthase: ctaA (AHOG_11775).
* 3-Phospho-D-glycerate <=> 3-Phospho-D-glyceroyl phosphate. ATP + 3-Phospho-D-glycerate <=> ADP + 3-Phospho-D-glyceroyl phosphate (R01512, EC 2.7.2.3). Catalysed by phosphoglycerate kinase: pgk (AHOG_11660).
* 3-Phospho-D-glycerate <=> 3-Phosphonooxypyruvate. 3-Phospho-D-glycerate + NAD+ <=> 3-Phosphonooxypyruvate + NADH + H+ (R01513, EC 1.1.1.95). Catalysed by D-3-phosphoglycerate dehydrogenase / 2-oxoglutarate reductase: slcC (AHOG_05290), serA4 (AHOG_23820).
* L-Serine <=> Pyruvate. L-Serine <=> Pyruvate + Ammonia (R00220, EC 4.3.1.19). Catalysed by threonine dehydratase: tdcB (AHOG_03790), psdht (AHOG_23980).
* L-Serine <=> O-Phospho-L-serine. O-Phospho-L-serine + H2O <=> L-Serine + Orthophosphate (R00582, EC 3.1.3.3). Catalysed by phosphoserine phosphatase: serB2 (AHOG_05885).
* O-Phospho-L-serine <=> 3-Phosphonooxypyruvate. O-Phospho-L-serine + 2-Oxoglutarate <=> 3-Phosphonooxypyruvate + L-Glutamate (R04173, EC 2.6.1.52). Catalysed by phosphoserine aminotransferase: serC (AHOG_26065).
* L-Serine <=> L-Cysteine. L-Serine + Hydrogen sulfide <=> L-Cysteine + H2O (R00891, EC 4.2.1.22). Catalysed by cystathionine beta-synthase: cbs (AHOG_03680).
* L-Serine <=> L-Cystathionine. L-Serine + L-Homocysteine <=> L-Cystathionine + H2O (R01290, EC 4.2.1.22). Catalysed by cystathionine beta-synthase: cbs.
* L-Cystathionine <=> L-Cysteine. L-Cystathionine + H2O <=> L-Cysteine + Ammonia + 2-Oxobutanoate (R01001, EC 4.4.1.1). Catalysed by cystathionine gamma-lyase: metC (AHOG_23705).
* L-Homocysteine <=> L-Methionine. 5-Methyltetrahydrofolate + L-Homocysteine <=> Tetrahydrofolate + L-Methionine (R00946, EC 2.1.1.13). Catalysed by 5-methyltetrahydrofolate--homocysteine methyltransferase: metH (AHOG_13285).
* 2-(2'-Methylthio)ethylmalic acid <=> 3-(2'-Methylthio)ethylmalic acid (R08620, EC 4.2.1.170). Catalysed by 3-isopropylmalate/(R)-2-methylmalate dehydratase large subunit: leuC.
* 2-Oxo-5-methylthiopentanoic acid <=> Homomethionine. 2-Oxo-5-methylthiopentanoic acid + L-Amino acid <=> Homomethionine + 2-Oxo acid (R08622, EC 2.6.1.-). Catalysed by branched-chain amino acid aminotransferase: ilvE.
* L-Homocysteine <=> L-Methionine. 5-Methyltetrahydropteroyltri-L-glutamate + L-Homocysteine <=> Tetrahydropteroyltri-L-glutamate + L-Methionine (R04405, EC 2.1.1.14). Catalysed by 5-methyltetrahydropteroyltriglutamate--homocysteine methyltransferase: metE (AHOG_10650).
* L-Homocysteine <=> L-Methionine. S-Methyl-L-methionine + L-Homocysteine <=> 2 L-Methionine (R11063, EC 2.1.1.10). Catalysed by homocysteine S-methyltransferase: mmuM (AHOG_11595).
* D-Glycerate <=> 2-Phospho-D-glycerate. D-Glycerate + ATP <=> 2-Phospho-D-glycerate + ADP (R08572, EC 2.7.1.165). Catalysed by glycerate 2-kinase: garK1 (AHOG_19255), garK2 (AHOG_22940).
* 2-Phospho-D-glycerate <=> Phosphoenolpyruvate. 2-Phospho-D-glycerate <=> Phosphoenolpyruvate + H2O (R00658, EC 4.2.1.11). Catalysed by enolase 1/2/3: eno (AHOG_03560).
* 2-Phospho-D-glycerate <=> 3-Phospho-D-glycerate (R01518, EC 5.4.2.11). Catalysed by 2,3-bisphosphoglycerate-dependent phosphoglycerate mutase: gpmA (AHOG_02180), AHOG_09105.

Name of this pathway: Biosynthesis of secondary metabolites - Actinoalloteichus hoggarensis
KEGG pathway ahg01110
